One subsystem of SRR9205715.asm1 (Gibbons-Lab/2021_microbiome_course_data), a genome-scale metabolic model of an organism or community that the file does not name: 4 reactions and 3 genes.
The model file names no subsystems; reactions are grouped by the subsystem or pathway that their identifiers have in BiGG, VMH, KEGG or MetaCyc, so a group may be only a fragment of its pathway.

1. 3  nucleotidase  guanosine 3  phosphate, EC 3.1.3.6
   Guanosine 3 phosphate + H2O <-> Guanosine + Phosphate  (cytosol)
   Genes: k141_131_57
   Rhea 27862, 27863; KEGG R02148; MetaNetX MNXR94936

2. Deoxycytidine kinase, EC 2.7.1.145, 2.7.1.213, 2.7.1.74
   ATP + Deoxycytidine -> ADP + DCMP + H+  (cytosol)
   Genes: k141_127_56
   Rhea 46040, 46041; KEGG R01666; MetaNetX MNXR95433

3. Phosphoribosylformylglycinamidine synthase, EC 6.3.5.3
   ATP + N2-Formyl-N1-(5-phospho-D-ribosyl)glycinamide + L-Glutamine + H2O -> ADP + 2-(Formamido)-N1-(5-phospho-D-ribosyl)acetamidine + L-Glutamate + 2 H+ + Phosphate  (cytosol)
   Genes: k141_151_13
   Rhea 17129, 17130; MetaNetX MNXR138721

4. Uricase, EC 1.7.3.3
   2 H2O + O2 + Urate -> Allantoin + CO2 + Hydrogen peroxide  (cytosol)
   Rhea 30651, 30652; MetaNetX MNXR105159

Subsystem: Nucleotides and nucleic acids